One subsystem of 565042.3 (emmamglass/ProbioticsAndWomensHealth), a genome-scale metabolic model of Bifidobacterium longum subsp. longum JCM 1217: 4 reactions and 1 gene.
The model file names no subsystems; reactions are grouped by the subsystem or pathway that their identifiers have in BiGG, VMH, KEGG or MetaCyc, so a group may be only a fragment of its pathway.
Identifiers like blo:BL0796 are KEGG genes, often of other species, which seem to stand in for this genome's matching genes.

1. Glycochenodeoxycholate amidohydrolase, EC 3.5.1.24
   Glycochenodeoxycholate + H2O <-> Chenodiol + Glycine  (cytosol)
   Genes: blo:BL0796

2. Glycocholate amidohydrolase, EC 3.5.1.24
   Glycocholate + H2O <-> Cholate + Glycine  (cytosol)
   Genes: blo:BL0796

3. Taurocholate amidohydrolase, EC 3.5.1.24
   Taurocholate + H2O <-> Taurine + Cholate  (cytosol)
   Genes: blo:BL0796

4. chenodeoxycholoyltaurine amidohydrolase, EC 3.5.1.24, 3.5.1.74
   Taurochenodeoxycholate + H2O <-> Taurine + Chenodiol  (cytosol)
   Genes: blo:BL0796

Subsystem: Primary bile acid biosynthesis